# Purine metabolism - Ehrlichia chaffeensis Saint Vincent
KEGG pathway echv00230
Organism: Ehrlichia chaffeensis Saint Vincent (Prokaryotes > Bacteria > Alphaproteobacteria > Ehrlichia)
Derived from the reference map by orthology, which does not show that the pathway is active here.
Class: Metabolism > Nucleotide metabolism

Guanine ribonucleotide biosynthesis, IMP => GDP,GTP (module M00050, complete in this genome)
Step 1: IMP => Xanthosine 5'-phosphate. IMP + NAD+ + H2O <=> Xanthosine 5'-phosphate + NADH + H+ (R01130, EC 1.1.1.205). Catalysed by IMP dehydrogenase: guaB (ECHSTV_0859).
Step 2: Xanthosine 5'-phosphate => GMP. ATP + Xanthosine 5'-phosphate + Ammonia <=> AMP + Diphosphate + GMP (R01230, EC 6.3.5.2). Catalysed by GMP synthase (glutamine-hydrolysing): guaA (ECHSTV_0957). Alternatively: ATP + Xanthosine 5'-phosphate + L-Glutamine + H2O <=> AMP + Diphosphate + GMP + L-Glutamate (R01231, EC 6.3.5.2). Catalysed by GMP synthase (glutamine-hydrolysing): guaA.
Step 3: GMP <=> GDP. ATP + GMP <=> ADP + GDP (R00332, EC 2.7.4.8). Catalysed by guanylate kinase: gmk (ECHSTV_0776).
Step 4: GDP <=> GTP. ATP + GDP <=> ADP + GTP (R00330, EC 2.7.4.6). Catalysed by nucleoside-diphosphate kinase: ECHSTV_0066.

Adenine ribonucleotide biosynthesis, IMP => ADP,ATP (module M00049, complete in this genome)
Step 1: IMP => N6-(1,2-Dicarboxyethyl)-AMP. GTP + IMP + L-Aspartate <=> GDP + Orthophosphate + N6-(1,2-Dicarboxyethyl)-AMP (R01135, EC 6.3.4.4). Catalysed by adenylosuccinate synthase: purA (ECHSTV_0650).
Step 2: N6-(1,2-Dicarboxyethyl)-AMP => AMP. N6-(1,2-Dicarboxyethyl)-AMP <=> Fumarate + AMP (R01083, EC 4.3.2.2). Catalysed by adenylosuccinate lyase: purB (ECHSTV_0286).
Step 3: AMP <=> ADP. ATP + AMP <=> 2 ADP (R00127, EC 2.7.4.3). Catalysed by adenylate kinase: ECHSTV_0678.
Step 4: ADP <=> ATP. ATP + NDP <=> ADP + Nucleoside triphosphate (R00331, EC 2.7.4.6). Catalysed by nucleoside-diphosphate kinase: ECHSTV_0066.

Deoxyribonucleotide biosynthesis, ADP/GDP/CDP/UDP => dATP/dGTP/dCTP/dUTP (module M00053, complete in this genome)
Step 1: ADP => dADP. dADP + Thioredoxin disulfide + H2O <=> Thioredoxin + ADP (R02017, EC 1.17.4.1). Catalysed by ribonucleoside-diphosphate reductase alpha chain: ECHSTV_0652; ribonucleoside-diphosphate reductase beta chain: ECHSTV_0365.
Step 2: dADP <=> dATP. ATP + dADP <=> ADP + dATP (R01137, EC 2.7.4.6). Catalysed by nucleoside-diphosphate kinase: ECHSTV_0066.
Step 3: New starting compound: GDP => dGDP. dGDP + Thioredoxin disulfide + H2O <=> GDP + Thioredoxin (R02019, EC 1.17.4.1). Catalysed by ribonucleoside-diphosphate reductase alpha chain: ECHSTV_0652; ribonucleoside-diphosphate reductase beta chain: ECHSTV_0365.
Step 4: dGDP <=> dGTP. ATP + dGDP <=> ADP + dGTP (R01857, EC 2.7.4.6). Catalysed by nucleoside-diphosphate kinase: ECHSTV_0066.
Step 5: New starting compound: CDP => dCDP. dCDP + Thioredoxin disulfide + H2O <=> Thioredoxin + CDP (R02024, EC 1.17.4.1). Catalysed by ribonucleoside-diphosphate reductase alpha chain: ECHSTV_0652; ribonucleoside-diphosphate reductase beta chain: ECHSTV_0365.
Step 6: dCDP => dCTP. ATP + dCDP <=> ADP + dCTP (R02326, EC 2.7.4.6). Catalysed by nucleoside-diphosphate kinase: ECHSTV_0066.
Step 7: New starting compound: UDP => dUDP. dUDP + Thioredoxin disulfide + H2O <=> Thioredoxin + UDP (R02018, EC 1.17.4.1). Catalysed by ribonucleoside-diphosphate reductase alpha chain: ECHSTV_0652; ribonucleoside-diphosphate reductase beta chain: ECHSTV_0365.
Step 8: dUDP => dUTP. ATP + dUDP <=> ADP + dUTP (R02331, EC 2.7.4.6). Catalysed by nucleoside-diphosphate kinase: ECHSTV_0066.

De novo purine biosynthesis, PRPP + glutamine => IMP (module M00048, partly present)
Step 1: 5-Phospho-alpha-D-ribose 1-diphosphate + L-Glutamine => 5-Phosphoribosylamine. Reaction R01072. No gene is listed for this step.
Step 2: 5-Phosphoribosylamine => 5'-Phosphoribosylglycinamide. ATP + 5-Phosphoribosylamine + Glycine <=> ADP + Orthophosphate + 5'-Phosphoribosylglycinamide (R04144, EC 6.3.4.13). Catalysed by phosphoribosylamine---glycine ligase: purD (ECHSTV_0156).
Step 3: 5'-Phosphoribosylglycinamide => 5'-Phosphoribosyl-N-formylglycinamide. 10-Formyltetrahydrofolate + 5'-Phosphoribosylglycinamide <=> Tetrahydrofolate + 5'-Phosphoribosyl-N-formylglycinamide (R04325, EC 2.1.2.2). Catalysed by phosphoribosylglycinamide formyltransferase 1: purN (ECHSTV_0732).
Step 4: 5'-Phosphoribosyl-N-formylglycinamide => 2-(Formamido)-N1-(5'-phosphoribosyl)acetamidine. ATP + 5'-Phosphoribosyl-N-formylglycinamide + L-Glutamine + H2O <=> ADP + Orthophosphate + 2-(Formamido)-N1-(5'-phosphoribosyl)acetamidine + L-Glutamate (R04463, EC 6.3.5.3). Catalysed by phosphoribosylformylglycinamidine synthase subunit PurQ / glutaminase: ECHSTV_0740; phosphoribosylformylglycinamidine synthase subunit PurSL: ECHSTV_0747.
Step 5: 2-(Formamido)-N1-(5'-phosphoribosyl)acetamidine => Aminoimidazole ribotide. ATP + 2-(Formamido)-N1-(5'-phosphoribosyl)acetamidine <=> ADP + Orthophosphate + Aminoimidazole ribotide (R04208, EC 6.3.3.1). Catalysed by phosphoribosylformylglycinamidine cyclo-ligase: purM (ECHSTV_0754).
Step 6: Aminoimidazole ribotide => 5-Carboxyamino-1-(5-phospho-D-ribosyl)imidazole. ATP + Aminoimidazole ribotide + HCO3- <=> ADP + Orthophosphate + 5-Carboxyamino-1-(5-phospho-D-ribosyl)imidazole (R07404, EC 6.3.4.18). Catalysed by 5-(carboxyamino)imidazole ribonucleotide synthase: purK (ECHSTV_0134).
Step 7: 5-Carboxyamino-1-(5-phospho-D-ribosyl)imidazole <=> 1-(5-Phospho-D-ribosyl)-5-amino-4-imidazolecarboxylate (R07405, EC 5.4.99.18). Catalysed by 5-(carboxyamino)imidazole ribonucleotide mutase: purE (ECHSTV_0919).
Step 8: 1-(5-Phospho-D-ribosyl)-5-amino-4-imidazolecarboxylate <=> 1-(5'-Phosphoribosyl)-5-amino-4-(N-succinocarboxamide)-imidazole. ATP + 1-(5-Phospho-D-ribosyl)-5-amino-4-imidazolecarboxylate + L-Aspartate <=> ADP + Orthophosphate + 1-(5'-Phosphoribosyl)-5-amino-4-(N-succinocarboxamide)-imidazole (R04591, EC 6.3.2.6). Catalysed by phosphoribosylaminoimidazole-succinocarboxamide synthase: purC (ECHSTV_0808).
Step 9: 1-(5'-Phosphoribosyl)-5-amino-4-(N-succinocarboxamide)-imidazole <=> 1-(5'-Phosphoribosyl)-5-amino-4-imidazolecarboxamide. 1-(5'-Phosphoribosyl)-5-amino-4-(N-succinocarboxamide)-imidazole <=> Fumarate + 1-(5'-Phosphoribosyl)-5-amino-4-imidazolecarboxamide (R04559, EC 4.3.2.2). Catalysed by adenylosuccinate lyase: purB.
Step 10: 1-(5'-Phosphoribosyl)-5-amino-4-imidazolecarboxamide => 1-(5'-Phosphoribosyl)-5-formamido-4-imidazolecarboxamide. 10-Formyltetrahydrofolate + 1-(5'-Phosphoribosyl)-5-amino-4-imidazolecarboxamide <=> Tetrahydrofolate + 1-(5'-Phosphoribosyl)-5-formamido-4-imidazolecarboxamide (R04560, EC 2.1.2.3). Catalysed by phosphoribosylaminoimidazolecarboxamide formyltransferase / IMP cyclohydrolase: purH (ECHSTV_0100).
Step 11: 1-(5'-Phosphoribosyl)-5-formamido-4-imidazolecarboxamide <=> IMP. IMP + H2O <=> 1-(5'-Phosphoribosyl)-5-formamido-4-imidazolecarboxamide (R01127, EC 3.5.4.10). Catalysed by phosphoribosylaminoimidazolecarboxamide formyltransferase / IMP cyclohydrolase: purH.

Further reactions
- IMP => Inosine. IMP + H2O <=> Inosine + Orthophosphate (R01126, EC 3.1.3.5). Catalysed by 5'/3'-nucleotidase: surE (ECHSTV_0341).
- AMP => Adenosine. AMP + H2O <=> Adenosine + Orthophosphate (R00183, EC 3.1.3.5). Catalysed by 5'/3'-nucleotidase: surE.
- GMP => Guanosine. GMP + H2O <=> Guanosine + Orthophosphate (R01227, EC 3.1.3.5). Catalysed by 5'/3'-nucleotidase: surE.
- D-Ribose 5-phosphate => 5-Phospho-alpha-D-ribose 1-diphosphate. ATP + D-Ribose 5-phosphate <=> AMP + 5-Phospho-alpha-D-ribose 1-diphosphate (R01049, EC 2.7.6.1). Catalysed by ribose-phosphate pyrophosphokinase: prs (ECHSTV_0140).
- dAMP <=> dADP. ATP + dAMP <=> ADP + dADP (R01547, EC 2.7.4.3). Catalysed by adenylate kinase: ECHSTV_0678.
- dAMP <=> Deoxyadenosine. dAMP + H2O <=> Deoxyadenosine + Orthophosphate (R02088, EC 3.1.3.5). Catalysed by 5'/3'-nucleotidase: surE.
- Xanthosine 5'-phosphate => Xanthosine. Xanthosine 5'-phosphate + H2O <=> Xanthosine + Orthophosphate (R02719, EC 3.1.3.5). Catalysed by 5'/3'-nucleotidase: surE.
- dGMP <=> Deoxyguanosine. dGMP + H2O <=> Deoxyguanosine + Orthophosphate (R01968, EC 3.1.3.5). Catalysed by 5'/3'-nucleotidase: surE.
- dGMP <=> dGDP. ATP + dGMP <=> ADP + dGDP (R02090, EC 2.7.4.8). Catalysed by guanylate kinase: gmk.
- N6-Succino-2-amino-2'-deoxyadenylate => dZMP. N6-Succino-2-amino-2'-deoxyadenylate <=> dZMP + Fumarate (R12851, EC 4.3.2.2). Catalysed by adenylosuccinate lyase: purB.
- dZMP => dZDP. dZMP + ATP <=> dZDP + ADP (R12852, EC 2.7.4.8). Catalysed by guanylate kinase: gmk.
- dZDP => dZTP. dZDP + ATP <=> dZTP + ADP (R12853, EC 2.7.4.6). Catalysed by nucleoside-diphosphate kinase: ECHSTV_0066.
- dGTP => Deoxyguanosine. dGTP + H2O <=> Deoxyguanosine + Triphosphate (R01856, EC 3.1.5.1). Catalysed by dGTPase: dgt (ECHSTV_0437).
- IDP <=> ITP. ATP + IDP <=> ADP + ITP (R00722, EC 2.7.4.6). Catalysed by nucleoside-diphosphate kinase: ECHSTV_0066.
- dIDP <=> dITP. ATP + dIDP <=> ADP + dITP (R03530, EC 2.7.4.6). Catalysed by nucleoside-diphosphate kinase: ECHSTV_0066.
- 3'-AMP => Adenosine. 3'-AMP + H2O <=> Adenosine + Orthophosphate (R01562, EC 3.1.3.6). Catalysed by 5'/3'-nucleotidase: surE.
- Guanosine 3'-phosphate => Guanosine. Guanosine 3'-phosphate + H2O <=> Guanosine + Orthophosphate (R02148, EC 3.1.3.6). Catalysed by 5'/3'-nucleotidase: surE.

Modules complete in this genome
- Adenine ribonucleotide biosynthesis, IMP => ADP,ATP (M00049)
- Guanine ribonucleotide biosynthesis, IMP => GDP,GTP (M00050)
- Deoxyribonucleotide biosynthesis, ADP/GDP/CDP/UDP => dATP/dGTP/dCTP/dUTP (M00053)
- PRPP biosynthesis, ribose-5P => PRPP (M00005)
